Folate biosynthesis in an organism or community that the file does not name
Subsystem of PR_LR_Cellulose (itsamit/BovineGut), a genome-scale metabolic model of an organism or community that the file does not name. It holds 17 reactions and 12 genes.
The model file names no subsystems; reactions are grouped by the subsystem or pathway that their identifiers have in BiGG, VMH, KEGG or MetaCyc, so a group may be only a fragment of its pathway.

- ABEE + 2-Amino-4-hydroxy-6-hydroxymethyl-7-8-dihydropteridinediphosphate => PPi + H+ + Dihydropteroate in the c0lr. 2 amino 4 hydroxy 6 hydroxymethyl 7 8 dihydropteridine diphosphate 4 aminobenzoate 2 amino 4 hydroxydihydropteridine 6 methenyltransferase (EC 2.5.1.15), encoded by fig|6666666.1104740.peg.1746.
- 6-hydroxymethyl dihydropterin + ABEE <=> H2O + Dihydropteroate in the c0lr. 2 amino 4 hydroxy 6 hydroxymethyl 7 8 dihydropteridine 4 aminobenzoate 2 amino 4 hydroxydihydropteridine 6 methenyltransferase (EC 2.5.1.15), encoded by fig|6666666.1104740.peg.1746.
- ATP + L-Glutamate + Dihydropteroate => ADP + Phosphate + H+ + Dihydrofolate in the c0lr. 7,8-dihydropteroate:L-glutamate ligase (ADP-forming) (EC 6.3.2.12, 6.3.2.17), encoded by (fig|6666666.1104740.peg.281) and (fig|6666666.1104740.peg.281).
- ATP + L-Glutamate + Tetrahydrofolate => THF-L-glutamate + ADP + Phosphate + H+ in the c0lr. Tetrahydrofolate:L-glutamate gamma-ligase (ADP-forming) (EC 6.3.2.17), encoded by (fig|6666666.1104740.peg.281) and (fig|6666666.1104740.peg.281).
- L-Glutamine + Chorismate <=> ADC + L-Glutamate in the c0pr. chorismate:L-glutamine aminotransferase (EC 2.6.1.85), encoded by fig|6666666.670881.peg.1531 or fig|6666666.670881.peg.1531.
- ATP + L-Glutamate + Dihydropteroate => ADP + Phosphate + H+ + Dihydrofolate in the c0pr. 7,8-dihydropteroate:L-glutamate ligase (ADP-forming) (EC 6.3.2.12, 6.3.2.17), encoded by fig|6666666.670881.peg.434 and fig|6666666.670881.peg.434.
- ATP + L-Glutamate + Tetrahydrofolate => THF-L-glutamate + ADP + Phosphate + H+ in the c0pr. Tetrahydrofolate:L-glutamate gamma-ligase (ADP-forming) (EC 6.3.2.17), encoded by fig|6666666.670881.peg.434 and fig|6666666.670881.peg.434.
- ADC => Pyruvate + H+ + ABEE in the c0pr. 4-amino-4-deoxychorismate pyruvate-lyase (EC 4.1.3.38), no gene assigned.
- ABEE + 2-Amino-4-hydroxy-6-hydroxymethyl-7-8-dihydropteridinediphosphate => PPi + H+ + Dihydropteroate in the c0pr. 2 amino 4 hydroxy 6 hydroxymethyl 7 8 dihydropteridine diphosphate 4 aminobenzoate 2 amino 4 hydroxydihydropteridine 6 methenyltransferase (EC 2.5.1.15), encoded by fig|6666666.670881.peg.2373 or fig|6666666.670881.peg.2004.
- ABEE + 6-hydroxymethyl dihydropterin <=> H2O + Dihydropteroate in the c0pr. 2 amino 4 hydroxy 6 hydroxymethyl 7 8 dihydropteridine 4 aminobenzoate 2 amino 4 hydroxydihydropteridine 6 methenyltransferase (EC 2.5.1.15), encoded by fig|6666666.670881.peg.2373 or fig|6666666.670881.peg.2004.
- H2O + GTP => Formamidopyrimidine nucleoside triphosphate in the c0pr. GTP 8 9 hydrolase (EC 3.5.4.16), encoded by fig|6666666.670881.peg.1962.
- Formamidopyrimidine nucleoside triphosphate + H2O <=> 2,5-Diaminopyrimidine nucleoside triphosphate + Formate + H+ in the c0pr. formamidopyrimidine nucleoside triphosphate amidohydrolase (EC 3.5.4.16), encoded by fig|6666666.670881.peg.1962.
- 2,5-Diaminopyrimidine nucleoside triphosphate <=> 2,5-Diamino-6-(5'-triphosphoryl-3',4'-trihydroxy-2'-oxopentyl)- amino-4-oxopyrimidine in the c0pr. 2 5 Diaminopyrimidine nucleoside triphosphate mutase (EC 3.5.4.16), encoded by fig|6666666.670881.peg.1962.
- 2,5-Diamino-6-(5'-triphosphoryl-3',4'-trihydroxy-2'-oxopentyl)- amino-4-oxopyrimidine => 7,8-Dihydroneopterin 3'-triphosphate + H2O in the c0pr. 2 Amino 4 hydroxy 6 erythro 1 2 3 trihydroxypropyl dihydropteridine triphosphate hydrolase (EC 3.5.4.16), encoded by fig|6666666.670881.peg.1962.
- 3 H2O + 7,8-Dihydroneopterin 3'-triphosphate => 3 Phosphate + 3 H+ + Dihydroneopterin in the c0pr. 2 Amino 4 hydroxy 6 erythro 1 2 3 trihydroxypropyl dihydropteridine triphosphate phosphohydrolase alkaline optimum (EC 3.1.3.1), encoded by fig|6666666.670881.peg.1812 or fig|6666666.670881.peg.901.
- Dihydroneopterin <=> Glycolaldehyde + 6-hydroxymethyl dihydropterin in the c0pr. 2 amino 4 hydroxy 6 D erythro 1 2 3 trihydroxypropyl 7 8 dihydropteridine glycolaldehyde lyase (EC 4.1.2.25), encoded by fig|6666666.670881.peg.1355.
- ATP + 6-hydroxymethyl dihydropterin <=> AMP + H+ + 2-Amino-4-hydroxy-6-hydroxymethyl-7-8-dihydropteridinediphosphate in the c0pr. ATP 2 amino 4 hydroxy 6 hydroxymethyl 7 8 dihydropteridine 6 pyrophosphotransferase (EC 2.7.6.3), encoded by fig|6666666.670881.peg.1093 or fig|6666666.670881.peg.1926.